One subsystem of Model Exported from COBRA Toolbox (hongzhonglu/yeast_GEM_multi_omics_analysis), a genome-scale metabolic model of Saccharomyces cerevisiae S288C: 20 reactions and 10 genes.

- 2-oxobutanoate + H+ + pyruvate => (S)-2-acetyl-2-hydroxybutanoate + carbon dioxide in the cytoplasm. 2-aceto-2-hydroxybutanoate synthase, encoded by (ILV6 [YCL009C] and ILV2 [YMR108W]) or ILV2 [YMR108W].
- (S)-2-acetyl-2-hydroxybutanoate + H+ + NADPH => (2R,3R)-2,3-dihydroxy-3-methylpentanoate + NADP(+) in the cytoplasm. ketol-acid reductoisomerase (2-aceto-2-hydroxybutanoate), encoded by ILV5 [YLR355C].
- (2R,3R)-2,3-dihydroxy-3-methylpentanoate => (S)-3-methyl-2-oxopentanoate + H2O in the cytoplasm. dihydroxy-acid dehydratase (2,3-dihydroxy-3-methylpentanoate), encoded by ILV3 [YJR016C].
- 2-oxoglutarate + L-isoleucine <=> (S)-3-methyl-2-oxopentanoate + L-glutamate in the cytoplasm. isoleucine transaminase, encoded by BAT1 [YHR208W].
- 2-oxoglutarate + L-leucine <=> 4-methyl-2-oxopentanoate + L-glutamate in the cytoplasm. leucine transaminase, encoded by BAT1 [YHR208W].
- 2-oxoglutarate + L-valine <=> 3-methyl-2-oxobutanoate + L-glutamate in the cytoplasm. valine transaminase, mitochondiral, encoded by BAT1 [YHR208W].
- 3-methyl-2-oxobutanoate + acetyl-CoA + H2O => 2-isopropylmalate + coenzyme A + H+ in the cytoplasm. 2-isopropylmalate synthase, encoded by LEU4 [YNL104C].
- (2S)-2-isopropyl-3-oxosuccinate + H+ => 4-methyl-2-oxopentanoate + carbon dioxide in the cytoplasm. 2-oxo-4-methyl-3-carboxypentanoate decarboxylation, no gene assigned.
- (2R,3S)-3-isopropylmalate <=> 2-isopropylmaleic acid + H2O in the cytoplasm. 3-isopropylmalate dehydratase, encoded by LEU1 [YGL009C].
- 2-isopropylmaleic acid + H2O <=> 2-isopropylmalate in the cytoplasm. 2-isopropylmalate hydratase, encoded by LEU1 [YGL009C].
- (2R,3S)-3-isopropylmalate + NAD => (2S)-2-isopropyl-3-oxosuccinate + H+ + NADH in the cytoplasm. 3-isopropylmalate dehydrogenase, encoded by LEU2 [YCL018W].
- (2S)-2-isopropyl-3-oxosuccinate + H+ => 4-methyl-2-oxopentanoate + carbon dioxide in the cytoplasm. 2-oxo-4-methyl-3-carboxypentanoate decarboxylation, no gene assigned.
- 2-oxoglutarate + L-leucine <=> 4-methyl-2-oxopentanoate + L-glutamate in the cytoplasm. leucine transaminase, encoded by BAT2 [YJR148W].
- 2-oxoglutarate + L-isoleucine <=> (S)-3-methyl-2-oxopentanoate + L-glutamate in the cytoplasm. isoleucine transaminase, encoded by BAT2 [YJR148W].
- 2-oxoglutarate + L-valine <=> 3-methyl-2-oxobutanoate + L-glutamate in the cytoplasm. valine transaminase, encoded by BAT2 [YJR148W].
- 3-methyl-2-oxobutanoate + acetyl-CoA + H2O => 2-isopropylmalate + coenzyme A + H+ in the cytoplasm. 2-isopropylmalate synthase, encoded by LEU4 [YNL104C] or LEU9 [YOR108W].
- H+ + 2 pyruvate => 2-acetyllactic acid + carbon dioxide in the cytoplasm. acetolactate synthase, encoded by (ILV6 [YCL009C] and ILV2 [YMR108W]) or ILV2 [YMR108W].
- 2-acetyllactic acid + H+ + NADPH => (R)-2,3-dihydroxy-3-methylbutanoate + NADP(+) in the cytoplasm. acetohydroxy acid isomeroreductase, encoded by ILV5 [YLR355C].
- (R)-2,3-dihydroxy-3-methylbutanoate => 3-methyl-2-oxobutanoate + H2O in the cytoplasm. dihydroxy-acid dehydratase (2,3-dihydroxy-3-methylbutanoate), encoded by ILV3 [YJR016C].
- NAD + (2R,3S)-3-methylmalate => 2-oxobutanoate + carbon dioxide + NADH in the cytoplasm. (2R,3S)-3-methylmalate:NAD+ oxidoreductase, no gene assigned. metabolites observed in metabolomics data (PR #156)

Genes: ILV6, ILV2, LEU1, LEU4, LEU9, LEU2, ILV5, ILV3, BAT2, BAT1

Subsystem: Valine, leucine and isoleucine metabolism